Nicotinate and nicotinamide metabolism - Calothrix sp. PCC 7507
KEGG pathway calo00760
Organism: Calothrix sp. PCC 7507 (Prokaryotes > Bacteria > Cyanobacteriota > Calothrix)
The steps and any description are KEGG's general ones. This genome's genes are matched to them by orthology.
Class: Metabolism > Metabolism of cofactors and vitamins

## NAD biosynthesis, aspartate => quinolinate => NAD (module M00115, complete in this genome)
(1) L-Aspartate => Iminoaspartate. L-Aspartate + Oxygen <=> Iminoaspartate + Hydrogen peroxide (R00481, EC 1.4.3.16). Catalysed by L-aspartate oxidase: Cal7507_5269.
(2) Iminoaspartate => Quinolinate. Quinolinate + 2 H2O + Orthophosphate <=> Iminoaspartate + Glycerone phosphate (R04292, EC 2.5.1.72). Catalysed by quinolinate synthase: Cal7507_4886.
(3) Quinolinate => Nicotinate D-ribonucleotide. Nicotinate D-ribonucleotide + Diphosphate + CO2 <=> Quinolinate + 5-Phospho-alpha-D-ribose 1-diphosphate (R03348, EC 2.4.2.19). Catalysed by nicotinate-nucleotide pyrophosphorylase (carboxylating): Cal7507_6007.
(4) Nicotinate D-ribonucleotide <=> Deamino-NAD+. ATP + Nicotinate D-ribonucleotide <=> Diphosphate + Deamino-NAD+ (R03005, EC 2.7.7.18). Catalysed by nicotinate-nucleotide adenylyltransferase: Cal7507_0036, Cal7507_3924.
(5) Deamino-NAD+ => NAD+. ATP + Deamino-NAD+ + L-Glutamine + H2O <=> AMP + Diphosphate + NAD+ + L-Glutamate (R00257, EC 6.3.5.1). Catalysed by NAD+ synthase (glutamine-hydrolysing): Cal7507_3922.

## Further reactions
Succinate semialdehyde => Succinate. Succinate semialdehyde + NAD+ + H2O <=> Succinate + NADH + H+ (R00713, EC 1.2.1.16). Catalysed by succinate-semialdehyde dehydrogenase / glutarate-semialdehyde dehydrogenase: Cal7507_3296.
Succinate semialdehyde => Succinate. Succinate semialdehyde + NADP+ + H2O <=> Succinate + NADPH + H+ (R00714, EC 1.2.1.16, 1.2.1.79). Catalysed by succinate-semialdehyde dehydrogenase / glutarate-semialdehyde dehydrogenase: Cal7507_3296.
Nicotinate D-ribonucleotide <=> Nicotinate. Nicotinate D-ribonucleotide + Diphosphate + ADP + Orthophosphate <=> Nicotinate + 5-Phospho-alpha-D-ribose 1-diphosphate + ATP + H2O + H+ (R01724, EC 6.3.4.21). Catalysed by nicotinate phosphoribosyltransferase: Cal7507_3925.
Nicotinate D-ribonucleotide => Nicotinate D-ribonucleoside. Nicotinate D-ribonucleotide + H2O <=> Nicotinate D-ribonucleoside + Orthophosphate (R03346, EC 3.1.3.5). Catalysed by 5'/3'-nucleotidase: Cal7507_2734, Cal7507_3437.
Nicotinamide D-ribonucleotide <=> NAD+. ATP + Nicotinamide D-ribonucleotide <=> Diphosphate + NAD+ (R00137, EC 2.7.7.18). Catalysed by nicotinate-nucleotide adenylyltransferase: Cal7507_0036, Cal7507_3924.
NAD+ => NADP+. ATP + NAD+ <=> ADP + NADP+ (R00104, EC 2.7.1.23). Catalysed by NAD+ kinase: Cal7507_2387, Cal7507_5451.
NAD+ <=> NADP+. NADPH + NAD+ + H+ <=> NADP+ + NADH + H+ (R13176, EC 7.1.1.1). Catalysed by proton-translocating NAD(P)+ transhydrogenase subunit alpha: Cal7507_3342, Cal7507_3343; proton-translocating NAD(P)+ transhydrogenase subunit beta: Cal7507_3341.
Nicotinamide D-ribonucleotide => Nicotinamide-beta-riboside. Nicotinamide D-ribonucleotide + H2O <=> Nicotinamide-beta-riboside + Orthophosphate (R02323, EC 3.1.3.5). Catalysed by 5'/3'-nucleotidase: Cal7507_2734, Cal7507_3437.

## Modules complete in this genome
NAD biosynthesis, aspartate => quinolinate => NAD (M00115)
